Transport, Outer Membrane in an organism or community that the file does not name
Subsystem of gapfilled (petemeng/metagenomics-best-practices), a genome-scale metabolic model of an organism or community that the file does not name. It holds 2 reactions.
The model file names no subsystems; reactions are grouped by the subsystem or pathway that their identifiers have in BiGG, VMH, KEGG or MetaCyc, so a group may be only a fragment of its pathway.

- Carbon monoxide [extracellular space] <-> Carbon monoxide [periplasm]. Co transport via diffusion (extracellular to periplasm), spontaneous (no gene). MetaNetX MNXR96863.
Boundary reactions, extracellular space, both ways: Guanine.